A KEGG organism pathway
Organism: Enterobacter sp. SES19 (Prokaryotes > Bacteria > Enterobacteria > Enterobacter)
The steps and any description are KEGG's general ones. This genome's genes are matched to them by orthology.
Only part of this genome's gene assignments is listed here.

[Reactions]
- L-Glutamate => L-Glutamyl 5-phosphate. ATP + L-Glutamate <=> ADP + L-Glutamyl 5-phosphate (R00239, EC 2.7.2.11). Catalysed by glutamate 5-kinase: proB (GXP72_04430).
- L-Glutamyl 5-phosphate => L-Glutamate 5-semialdehyde. L-Glutamate 5-semialdehyde + Orthophosphate + NADP+ <=> L-Glutamyl 5-phosphate + NADPH + H+ (R03313, EC 1.2.1.41). Catalysed by glutamate-5-semialdehyde dehydrogenase: proA (GXP72_04435).

The pathway described above: Carbapenem biosynthesis - Enterobacter sp. SES19
KEGG pathway ente00332
Class: Metabolism > Biosynthesis of other secondary metabolites
